AGORA2 Salmonella enterica subsp enterica serovar Agona str 46 E 09: Pyrimidine synthesis
Organism: Salmonella enterica subsp enterica serovar Agona str 46 E 09
23 reactions and 21 genes.

- 2 ATP + L-glutamine + H2O + Bicarbonate => 2 ADP + Carbamoyl phosphate + L-glutamate + 2 H+ + phosphate in the cytosol. Carbamoyl-Phosphate Synthase (Glutamine-Hydrolysing) (EC 6.3.5.5), encoded by 1265623.3.188_1.peg or 1265623.3.4590_4.peg. Rhea 18636; KEGG R00575; MetaNetX MNXR96485.
- L-aspartate + Carbamoyl phosphate => N-Carbamoyl-L-aspartate + H+ + phosphate in the cytosol. aspartate carbamoyltransferase (EC 2.1.3.2), encoded by 1265623.3.2585_5.peg. Rhea 20016; KEGG R01397; MetaNetX MNXR96080.
- (S)-dihydroorotate + H2O <=> N-Carbamoyl-L-aspartate + H+ in the cytosol. Dihydroorotase (EC 3.5.2.3), encoded by 1265623.3.2025_6.peg. Rhea 24299; KEGG R01993; MetaNetX MNXR97428.
- ATP + L-glutamine + H2O + UTP => ADP + CTP + L-glutamate + 2 H+ + phosphate in the cytosol. CTP Synthase (Glutamine) (EC 6.3.4.2), encoded by 1265623.3.2380_19.peg. Rhea 26429; KEGG R00573; MetaNetX MNXR96945.
- (S)-dihydroorotate + Ubiquinone-8 => Orotate + Ubiquinol-8 in the cytosol. dihydoorotic acid dehydrogenase (quinone8) (EC 1.3.5.2), encoded by 1265623.3.1786_12.peg. MetaNetX MNXR68704.
- Orotate + 5-Phospho-alpha-D-ribose 1-diphosphate => Orotidine 5-phosphate + Diphosphate in the cytosol. Orotidine-5-phosphate pyrophosphate phosphoribosyltransferase (EC 2.4.2.10), encoded by 1265623.3.4481_13.peg. MetaNetX MNXR69599.
- H+ + Orotidine 5-phosphate => CO2 + UMP in the cytosol. Orotidine-5-Phosphate Decarboxylase (EC 4.1.1.23), encoded by 1265623.3.1345_14.peg. Rhea 11599; KEGG R00965; MetaNetX MNXR102190.
- (S)-dihydroorotate + Menaquinone 8 => Menaquinol 8 + Orotate in the cytosol. dihydroorotic acid (menaquinone-8) (EC 1.3.5.2), encoded by 1265623.3.1786_12.peg. MetaNetX MNXR26702.
- ATP + Uridine => ADP + H+ + UMP in the cytosol. Uridine Kinase (ATP:Uridine) (EC 2.7.1.213, 2.7.1.48), encoded by SA46_RS20660 or WP_000132082.1 or (SA46_RS17825 or WP_000806795.1). KEGG R00964; MetaNetX MNXR105162.
- Cytidine + dCTP => CMP + dCDP + H+ in the cytosol. cytidine kinase (dCTP:Cytidine) (EC 2.7.1.48), encoded by SA46_RS20660 or (WP_000806795.1 or SA46_RS17825). MetaNetX MNXR73903.
- Cytidine + dUTP => CMP + dUDP + H+ in the cytosol. cytidine kinase (dUTP:Cytidine) (EC 2.7.1.48), encoded by SA46_RS20660 or (WP_000806795.1 or SA46_RS17825). MetaNetX MNXR73904.
- Cytidine + dATP => CMP + dADP + H+ in the cytosol. cytidine kinase (dATP:Cytidine) (EC 2.7.1.48), encoded by SA46_RS20660 or (SA46_RS17825 or WP_000806795.1). MetaNetX MNXR59265.
- Cytidine + dGTP => CMP + dGDP + H+ in the cytosol. cytidine kinase (dGTP:Cytidine) (EC 2.7.1.48), encoded by SA46_RS20660 or (SA46_RS17825 or WP_000806795.1). MetaNetX MNXR73843.
- Cytidine + dTTP => CMP + dTDP + H+ in the cytosol. cytidine kinase (dTTP:Cytidine) (EC 2.7.1.48), encoded by SA46_RS20660 or (SA46_RS17825 or WP_000806795.1). MetaNetX MNXR73844.
- GTP + Uridine => GDP + H+ + UMP in the cytosol. uridine kinase (GTP:Uridine) (EC 2.7.1.48), encoded by SA46_RS20660 or WP_000132082.1 or (SA46_RS17825 or WP_000806795.1). KEGG R00968; MetaNetX MNXR105163.
- ITP(3-) + Uridine => H+ + IDP(3-) + UMP in the cytosol. uridine kinase (ITP:Uridine) (EC 2.7.1.48), encoded by SA46_RS20660 or WP_000132082.1 or (SA46_RS17825 or WP_000806795.1). KEGG R00970; MetaNetX MNXR105164.
- Uridine + UTP => H+ + UDP + UMP in the cytosol. uridine kinase (UTP:Uridine) (EC 2.7.1.48), encoded by SA46_RS20660 or (SA46_RS17825 or WP_000806795.1). MetaNetX MNXR73712.
- dCTP + Uridine => dCDP + H+ + UMP in the cytosol. uridine kinase (dCTP:Uridine) (EC 2.7.1.48), encoded by SA46_RS20660 or (WP_000806795.1 or SA46_RS17825). MetaNetX MNXR73895.
- dUTP + Uridine => dUDP + H+ + UMP in the cytosol. uridine kinase (dUTP:Uridine) (EC 2.7.1.48), encoded by SA46_RS20660 or (WP_000806795.1 or SA46_RS17825). MetaNetX MNXR73896.
- dATP + Uridine => dADP + H+ + UMP in the cytosol. uridine kinase (dATP:Uridine) (EC 2.7.1.48), encoded by SA46_RS20660 or (WP_000806795.1 or SA46_RS17825). MetaNetX MNXR59266.
- dGTP + Uridine => dGDP + H+ + UMP in the cytosol. uridine kinase (dGTP:Uridine) (EC 2.7.1.48), encoded by SA46_RS20660 or (SA46_RS17825 or WP_000806795.1). MetaNetX MNXR73814.
- dTTP + Uridine => dTDP + H+ + UMP in the cytosol. uridine kinase (dTTP:Uridine) (EC 2.7.1.48), encoded by SA46_RS20660 or (SA46_RS17825 or WP_000806795.1). MetaNetX MNXR73845.
- alpha-D-Ribose 5-phosphate + uracil <=> H2O + Pseudouridine 5-phosphate in the cytosol. yUMP synthetase (EC 4.2.1.70), encoded by (SA46_RS09335 and SA46_RS25955) or (SA46_RS16000 and SA46_RS25890 and SA46_RS20170 and SA46_RS12970 and (SA46_RS11955 or WP_000079130.1) and SA46_RS15750). MetaNetX MNXR70083.